A KEGG organism pathway
Organism: Sphingopyxis sp. BSN-002 (Prokaryotes > Bacteria > Alphaproteobacteria > Sphingopyxis)
Genes are placed on KEGG's reference pathway by orthology. The organism may not use every step.

## Reaction sequence 1
Step 1: Phosphatidate => CDP-diacylglycerol. CTP + Phosphatidate <=> Diphosphate + CDP-diacylglycerol (R01799, EC 2.7.7.41). Catalysed by phosphatidate cytidylyltransferase: L7H23_06315.
Step 2: CDP-diacylglycerol => Phosphatidylserine. CDP-diacylglycerol + L-Serine <=> CMP + Phosphatidylserine (R01800, EC 2.7.8.8). Catalysed by CDP-diacylglycerol---serine O-phosphatidyltransferase: L7H23_06350.
Step 3: Phosphatidylserine => Phosphatidylethanolamine. Phosphatidylserine <=> Phosphatidylethanolamine + CO2 (R02055, EC 4.1.1.65). Catalysed by phosphatidylserine decarboxylase: L7H23_06355.

## Further reactions
  1,2-Diacyl-sn-glycerol => Diacylglycerylhomoserine. 1,2-Diacyl-sn-glycerol + S-Adenosyl-L-methionine <=> Diacylglycerylhomoserine + 5'-Methylthioadenosine (R09072). Catalysed by S-adenosylmethionine-diacylglycerol 3-amino-3-carboxypropyl transferase: L7H23_02545.
  Diacylglycerylhomoserine => Diacylglyceryl-N,N,N-trimethylhomoserine. Diacylglycerylhomoserine + 3 S-Adenosyl-L-methionine <=> Diacylglyceryl-N,N,N-trimethylhomoserine + 3 S-Adenosyl-L-homocysteine (R09073). Catalysed by S-adenosylmethionine-diacylgycerolhomoserine-N-methlytransferase: L7H23_02540.
  Phosphatidylcholine => 1-Acyl-sn-glycero-3-phosphocholine. Phosphatidylcholine + H2O <=> 1-Acyl-sn-glycero-3-phosphocholine + Fatty acid (R01315, EC 3.1.1.4). Catalysed by TAG lipase / steryl ester hydrolase / phospholipase A2 / LPA acyltransferase: L7H23_14645.
  sn-Glycero-3-phosphocholine => sn-Glycerol 3-phosphate + Choline. sn-Glycero-3-phosphocholine + H2O <=> Choline + sn-Glycerol 3-phosphate (R01030, EC 3.1.4.46). Catalysed by glycerophosphoryl diester phosphodiesterase: L7H23_07345, L7H23_12210.
  sn-Glycerol 3-phosphate <=> Glycerone phosphate. sn-Glycerol 3-phosphate + NAD+ <=> Glycerone phosphate + NADH + H+ (R00842, EC 1.1.1.94). Catalysed by glycerol-3-phosphate dehydrogenase (NAD(P)+): L7H23_10795, L7H23_14660.
  1-Acyl-sn-glycerol 3-phosphate => Phosphatidate. Phosphatidate + CoA <=> 1-Acyl-sn-glycerol 3-phosphate + Acyl-CoA (R02241, EC 2.3.1.51). Catalysed by 1-acyl-sn-glycerol-3-phosphate acyltransferase: L7H23_10860; TAG lipase / steryl ester hydrolase / phospholipase A2 / LPA acyltransferase: L7H23_14645.
  sn-Glycerol 3-phosphate <=> Glycerone phosphate. sn-Glycerol 3-phosphate + NADP+ <=> Glycerone phosphate + NADPH + H+ (R00844, EC 1.1.1.94). Catalysed by glycerol-3-phosphate dehydrogenase (NAD(P)+): L7H23_10795, L7H23_14660.
  sn-Glycerol 3-phosphate <=> Glycerone phosphate. sn-Glycerol 3-phosphate + FAD <=> Glycerone phosphate + FADH2 (R00848, EC 1.1.5.3). Catalysed by glycerol-3-phosphate dehydrogenase: glpD (L7H23_14610), L7H23_17995.
  sn-Glycerol 3-phosphate => 1-Acyl-sn-glycerol 3-phosphate. sn-Glycerol 3-phosphate + Acyl-CoA <=> 1-Acyl-sn-glycerol 3-phosphate + CoA (R00851, EC 2.3.1.15). Catalysed by glycerol-3-phosphate O-acyltransferase: L7H23_14635.
  sn-Glycerol 3-phosphate => 1-Acyl-sn-glycerol 3-phosphate. Acyl phosphate + sn-Glycerol 3-phosphate <=> 1-Acyl-sn-glycerol 3-phosphate + Orthophosphate (R12241, EC 2.3.1.275). Catalysed by acyl phosphate:glycerol-3-phosphate acyltransferase: plsY (L7H23_02510).
  Phosphatidylethanolamine => 1-Acyl-sn-glycero-3-phosphoethanolamine. Phosphatidylethanolamine + H2O <=> 1-Acyl-sn-glycero-3-phosphoethanolamine + Fatty acid (R02053, EC 3.1.1.4). Catalysed by TAG lipase / steryl ester hydrolase / phospholipase A2 / LPA acyltransferase: L7H23_14645.
  sn-Glycero-3-phosphoethanolamine => Ethanolamine + sn-Glycerol 3-phosphate. sn-Glycero-3-phosphoethanolamine + H2O <=> Ethanolamine + sn-Glycerol 3-phosphate (R01470, EC 3.1.4.46). Catalysed by glycerophosphoryl diester phosphodiesterase: L7H23_07345, L7H23_12210.
  CDP-diacylglycerol => Phosphatidylglycerophosphate. CDP-diacylglycerol + sn-Glycerol 3-phosphate <=> CMP + Phosphatidylglycerophosphate (R01801, EC 2.7.8.5). Catalysed by CDP-diacylglycerol---glycerol-3-phosphate 3-phosphatidyltransferase: pgsA (L7H23_02890).
  Phosphatidylglycerol => Cardiolipin. 2 Phosphatidylglycerol <=> Cardiolipin + Glycerol (R07390, EC 2.7.8.-). Catalysed by cardiolipin synthase A/B: L7H23_18120.

Name of this pathway: Glycerophospholipid metabolism - Sphingopyxis sp. BSN-002
KEGG pathway spbs00564
Class: Metabolism > Lipid metabolism

## Modules complete in this genome
  Phosphatidylethanolamine (PE) biosynthesis, PA => PS => PE (M00093)
